AGORA2 Lactobacillus casei casei BL23: Fatty acid synthesis
Organism: Lactobacillus casei casei BL23
89 reactions and 7 genes.
Reactions are grouped by the subsystem they have in other AGORA2 strains.

1. 3-oxoacyl-[acyl-carrier-protein] synthase (n-C10:0) (3OAS100), EC 2.3.1.41
   proton + Malonyl-[acyl-carrier protein] + Octanoyl-ACP (n-C8:0ACP) → 3-Oxodecanoyl-[acyl-carrier protein] + acyl carrier protein + Carbon dioxide  (cytoplasm)
   Genes: 543734.4.peg.2181 and 543734.4.peg.2186

2. 3-oxoacyl-[acyl-carrier-protein] reductase (n-C10:0) (3OAR100), EC 1.1.1.100
   3-Oxodecanoyl-[acyl-carrier protein] + proton + Nicotinamide adenine dinucleotide phosphate - reduced ⇌ (R)-3-Hydroxydecanoyl-[acyl-carrier protein] + Nicotinamide adenine dinucleotide phosphate  (cytoplasm)
   Genes: 543734.4.peg.2126 or 543734.4.peg.2182

3. 3-hydroxyacyl-[acyl-carrier-protein] dehydratase (n-C10:0) (3HAD100), EC 4.2.1.59
   (R)-3-Hydroxydecanoyl-[acyl-carrier protein] → Water + trans-Dec-2-enoyl-[acyl-carrier protein]  (cytoplasm)
   Genes: 543734.4.peg.2179 or 543734.4.peg.2188

4. 10-methyl-undecanoyl-ACPmalonyl-[acyl-carrier-protein] C-acyltransferase (decarboxylating) (3OAS10M11), EC 2.3.1.41
   10-methyl-undecanoyl-ACP + proton + Malonyl-[acyl-carrier protein] → 12-methyl-3-oxo-tridecanoyl-ACP + acyl carrier protein + Carbon dioxide  (cytoplasm)
   Genes: 543734.4.peg.2181 and 543734.4.peg.2186

5. 12-methyl-3-oxo-tridecanoyl-ACPNADP+ oxidoreductase (3OAR12M13), EC 1.1.1.100
   12-methyl-3-oxo-tridecanoyl-ACP + proton + Nicotinamide adenine dinucleotide phosphate - reduced ⇌ 12-methyl-3-hydroxy-tridecanoyl-ACP + Nicotinamide adenine dinucleotide phosphate  (cytoplasm)
   Genes: 543734.4.peg.2126 or 543734.4.peg.2182

6. 12-methyl-3-hydroxy-tridecanoyl-ACP hydro-lyase (3HAD12M13), EC 4.2.1.59
   12-methyl-3-hydroxy-tridecanoyl-ACP → 12-methyl-trans-tridec-2-enoyl-ACP + Water  (cytoplasm)
   Genes: 543734.4.peg.2179 or 543734.4.peg.2188

7. 10-methyl-dodecanoyl-ACPmalonyl-[acyl-carrier-protein] C-acyltransferase (decarboxylating) (3OAS10M12), EC 2.3.1.41
   10-methyl-dodecanoyl-ACP + proton + Malonyl-[acyl-carrier protein] → 12-methyl-3-oxo-tetra-decanoyl-ACP + acyl carrier protein + Carbon dioxide  (cytoplasm)
   Genes: 543734.4.peg.2181 and 543734.4.peg.2186

8. 12-methyl-3-oxo-tetra-decanoyl-ACPNADP+ oxidoreductase (3OAR12M14), EC 1.1.1.100
   12-methyl-3-oxo-tetra-decanoyl-ACP + proton + Nicotinamide adenine dinucleotide phosphate - reduced ⇌ 12-methyl-3-hydroxy-tetra-decanoyl-ACP + Nicotinamide adenine dinucleotide phosphate  (cytoplasm)
   Genes: 543734.4.peg.2126 or 543734.4.peg.2182

9. 12-methyl-3-hydroxy-tetra-decanoyl-ACP hydro-lyase (3HAD12M14), EC 4.2.1.59
   12-methyl-3-hydroxy-tetra-decanoyl-ACP → 12-methyl-trans-tetra-dec-2-enoyl-ACP + Water  (cytoplasm)
   Genes: 543734.4.peg.2179 or 543734.4.peg.2188

10. 11-methyl-dodecanoyl-ACPmalonyl-[acyl-carrier-protein] C-acyltransferase (decarboxylating) (3OAS11M12), EC 2.3.1.41
   11-methyl-dodecanoyl-ACP + proton + Malonyl-[acyl-carrier protein] → 13-methyl-3-oxo-tetra-decanoyl-ACP + acyl carrier protein + Carbon dioxide  (cytoplasm)
   Genes: 543734.4.peg.2181 and 543734.4.peg.2186

11. 13-methyl-3-oxo-tetra-decanoyl-ACPNADP+ oxidoreductase (3OAR13M14), EC 1.1.1.100
   13-methyl-3-oxo-tetra-decanoyl-ACP + proton + Nicotinamide adenine dinucleotide phosphate - reduced ⇌ 13-methyl-3-hydroxy-tetra-decanoyl-ACP + Nicotinamide adenine dinucleotide phosphate  (cytoplasm)
   Genes: 543734.4.peg.2126 or 543734.4.peg.2182

12. 13-methyl-3-hydroxy-tetra-decanoyl-ACP hydro-lyase (3HAD13M14), EC 4.2.1.59
   13-methyl-3-hydroxy-tetra-decanoyl-ACP → 13-methyl-trans-tetra-dec-2-enoyl-ACP + Water  (cytoplasm)
   Genes: 543734.4.peg.2179 or 543734.4.peg.2188

13. 3-oxoacyl-[acyl-carrier-protein] synthase (n-C12:0) (3OAS120), EC 2.3.1.41
   Decanoyl-ACP (n-C10:0ACP) + proton + Malonyl-[acyl-carrier protein] → 3-Oxododecanoyl-[acyl-carrier protein] + acyl carrier protein + Carbon dioxide  (cytoplasm)
   Genes: 543734.4.peg.2181 and 543734.4.peg.2186

14. 3-oxoacyl-[acyl-carrier-protein] reductase (n-C12:0) (3OAR120), EC 1.1.1.100
   3-Oxododecanoyl-[acyl-carrier protein] + proton + Nicotinamide adenine dinucleotide phosphate - reduced ⇌ (R)-3-Hydroxydodecanoyl-[acyl-carrier protein] + Nicotinamide adenine dinucleotide phosphate  (cytoplasm)
   Genes: 543734.4.peg.2126 or 543734.4.peg.2182

15. 3-hydroxyacyl-[acyl-carrier-protein] dehydratase (n-C12:0) (3HAD120), EC 4.2.1.59
   (R)-3-Hydroxydodecanoyl-[acyl-carrier protein] → Water + trans-Dodec-2-enoyl-[acyl-carrier protein]  (cytoplasm)
   Genes: 543734.4.peg.2179 or 543734.4.peg.2188

16. 12-methyl-tridecanoyl-ACPmalonyl-[acyl-carrier-protein] C-acyltransferase (decarboxylating) (3OAS12M13), EC 2.3.1.41
   12-methyl-tridecanoyl-ACP + proton + Malonyl-[acyl-carrier protein] → 14-methyl-3-oxo-pentadecanoyl-ACP + acyl carrier protein + Carbon dioxide  (cytoplasm)
   Genes: 543734.4.peg.2181 and 543734.4.peg.2186

17. 14-methyl-3-oxo-pentadecanoyl-ACPNADP+ oxidoreductase (3OAR14M15), EC 1.1.1.100
   14-methyl-3-oxo-pentadecanoyl-ACP + proton + Nicotinamide adenine dinucleotide phosphate - reduced ⇌ 14-methyl-3-hydroxy-pentadecanoyl-ACP + Nicotinamide adenine dinucleotide phosphate  (cytoplasm)
   Genes: 543734.4.peg.2126 or 543734.4.peg.2182

18. 14-methyl-3-hydroxy-pentadecanoyl-ACP hydro-lyase (3HAD14M15), EC 4.2.1.59
   14-methyl-3-hydroxy-pentadecanoyl-ACP → 14-methyl-trans-pentadec-2-enoyl-ACP + Water  (cytoplasm)
   Genes: 543734.4.peg.2179 or 543734.4.peg.2188

19. 12-methyl-tetra-decanoyl-ACPmalonyl-[acyl-carrier-protein] C-acyltransferase (decarboxylating) (3OAS12M14), EC 2.3.1.41
   12-methyl-tetra-decanoyl-ACP + proton + Malonyl-[acyl-carrier protein] → 14-methyl-3-oxo-hexa-decanoyl-ACP + acyl carrier protein + Carbon dioxide  (cytoplasm)
   Genes: 543734.4.peg.2181 and 543734.4.peg.2186

20. 14-methyl-3-oxo-hexa-decanoyl-ACPNADP+ oxidoreductase (3OAR14M16), EC 1.1.1.100
   14-methyl-3-oxo-hexa-decanoyl-ACP + proton + Nicotinamide adenine dinucleotide phosphate - reduced ⇌ 14-methyl-3-hydroxy-hexa-decanoyl-ACP + Nicotinamide adenine dinucleotide phosphate  (cytoplasm)
   Genes: 543734.4.peg.2126 or 543734.4.peg.2182

21. 14-methyl-3-hydroxy-hexa-decanoyl-ACP hydro-lyase (3HAD14M16), EC 4.2.1.59
   14-methyl-3-hydroxy-hexa-decanoyl-ACP → 14-methyl-trans-hexa-dec-2-enoyl-ACP + Water  (cytoplasm)
   Genes: 543734.4.peg.2179 or 543734.4.peg.2188

22. 13-methyl-tetra-decanoyl-ACPmalonyl-[acyl-carrier-protein] C-acyltransferase (decarboxylating) (3OAS13M14), EC 2.3.1.41
   13-methyl-tetra-decanoyl-ACP + proton + Malonyl-[acyl-carrier protein] → 15-methyl-3-oxo-hexa-decanoyl-ACP + acyl carrier protein + Carbon dioxide  (cytoplasm)
   Genes: 543734.4.peg.2181 and 543734.4.peg.2186

23. 15-methyl-3-oxo-hexa-decanoyl-ACPNADP+ oxidoreductase (3OAR15M16), EC 1.1.1.100
   15-methyl-3-oxo-hexa-decanoyl-ACP + proton + Nicotinamide adenine dinucleotide phosphate - reduced ⇌ 15-methyl-3-hydroxy-hexa-decanoyl-ACP + Nicotinamide adenine dinucleotide phosphate  (cytoplasm)
   Genes: 543734.4.peg.2126 or 543734.4.peg.2182

24. 15-methyl-3-hydroxy-hexa-decanoyl-ACP hydro-lyase (3HAD15M16), EC 4.2.1.59
   15-methyl-3-hydroxy-hexa-decanoyl-ACP → 15-methyl-trans-hexa-dec-2-enoyl-ACP + Water  (cytoplasm)
   Genes: 543734.4.peg.2179 or 543734.4.peg.2188

25. 3-oxoacyl-[acyl-carrier-protein] synthase (n-C14:0) (3OAS140), EC 2.3.1.41
   Dodecanoyl-ACP (n-C12:0ACP) + proton + Malonyl-[acyl-carrier protein] → 3-Oxotetradecanoyl-[acyl-carrier protein] + acyl carrier protein + Carbon dioxide  (cytoplasm)
   Genes: 543734.4.peg.2181 and 543734.4.peg.2186

26. 3-oxoacyl-[acyl-carrier-protein] reductase (n-C14:0) (3OAR140), EC 1.1.1.100
   3-Oxotetradecanoyl-[acyl-carrier protein] + proton + Nicotinamide adenine dinucleotide phosphate - reduced ⇌ (R)-3-Hydroxytetradecanoyl-[acyl-carrier protein] + Nicotinamide adenine dinucleotide phosphate  (cytoplasm)
   Genes: 543734.4.peg.2126 or 543734.4.peg.2182

27. 3-hydroxyacyl-[acyl-carrier-protein] dehydratase (n-C14:0) (3HAD140), EC 4.2.1.59
   (R)-3-Hydroxytetradecanoyl-[acyl-carrier protein] → Water + trans-Tetradec-2-enoyl-[acyl-carrier protein]  (cytoplasm)
   Genes: 543734.4.peg.2179 or 543734.4.peg.2188

28. 3-oxoacyl-[acyl-carrier-protein] synthase (n-C16:0) (3OAS160), EC 2.3.1.41
   proton + Malonyl-[acyl-carrier protein] + Myristoyl-ACP (n-C14:0ACP) → 3-Oxohexadecanoyl-[acyl-carrier protein] + acyl carrier protein + Carbon dioxide  (cytoplasm)
   Genes: 543734.4.peg.2181 and 543734.4.peg.2186

29. 3-oxoacyl-[acyl-carrier-protein] reductase (n-C16:0) (3OAR160), EC 1.1.1.100
   3-Oxohexadecanoyl-[acyl-carrier protein] + proton + Nicotinamide adenine dinucleotide phosphate - reduced ⇌ R-3-hydroxypalmitoyl-[acyl-carrier protein] + Nicotinamide adenine dinucleotide phosphate  (cytoplasm)
   Genes: 543734.4.peg.2126 or 543734.4.peg.2182

30. 3-hydroxyacyl-[acyl-carrier-protein] dehydratase (n-C16:0) (3HAD160), EC 4.2.1.59
   R-3-hydroxypalmitoyl-[acyl-carrier protein] → Water + trans-Hexadec-2-enoyl-[acyl-carrier protein]  (cytoplasm)
   Genes: 543734.4.peg.2179 or 543734.4.peg.2188

31. 3-oxoacyl-[acyl-carrier-protein] synthase (n-C18:0) (3OAS180), EC 2.3.1.41
   proton + Malonyl-[acyl-carrier protein] + Palmitoyl-ACP (n-C16:0ACP) → 3-Oxooctadecanoyl-[acyl-carrier protein] + acyl carrier protein + Carbon dioxide  (cytoplasm)
   Genes: 543734.4.peg.2181 and 543734.4.peg.2186

32. 3-oxoacyl-[acyl-carrier-protein] reductase (n-C18:0) (3OAR180), EC 1.1.1.100
   3-Oxooctadecanoyl-[acyl-carrier protein] + proton + Nicotinamide adenine dinucleotide phosphate - reduced ⇌ (R)-3-Hydroxyoctadecanoyl-[acyl-carrier protein] + Nicotinamide adenine dinucleotide phosphate  (cytoplasm)
   Genes: 543734.4.peg.2126 or 543734.4.peg.2182

33. 3-hydroxyacyl-[acyl-carrier-protein] dehydratase (n-C18:0) (3HAD180), EC 4.2.1.59
   (R)-3-Hydroxyoctadecanoyl-[acyl-carrier protein] → Water + trans-octadec-2-enoyl-[acyl-carrier protein]  (cytoplasm)
   Genes: 543734.4.peg.2179 or 543734.4.peg.2188

34. 2-methylpropionyl-ACPmalonyl-[acyl-carrier-protein] C-acyltransferase (decarboxylating) (3OAS2M3), EC 2.3.1.41
   2-methylpropionyl-ACP,isobutyryl-ACP + proton + Malonyl-[acyl-carrier protein] → 4-methyl-3-oxo-pentanoyl-ACP + acyl carrier protein + Carbon dioxide  (cytoplasm)
   Genes: 543734.4.peg.2181 and 543734.4.peg.2186

35. 4-methyl-3-oxo-pentanoyl-ACPNADP+ oxidoreductase (3OAR4M5), EC 1.1.1.100
   4-methyl-3-oxo-pentanoyl-ACP + proton + Nicotinamide adenine dinucleotide phosphate - reduced ⇌ 4-methyl-3-hydroxy-pentanoyl-ACP + Nicotinamide adenine dinucleotide phosphate  (cytoplasm)
   Genes: 543734.4.peg.2126 or 543734.4.peg.2182

36. 4-methyl-3-hydroxy-pentanoyl-ACP hydro-lyase (3HAD4M5), EC 4.2.1.59
   4-methyl-3-hydroxy-pentanoyl-ACP → 4-methyl-trans-pent-2-enoyl-ACP + Water  (cytoplasm)
   Genes: 543734.4.peg.2179 or 543734.4.peg.2188

37. 3-methylbutanoyl-ACPmalonyl-[acyl-carrier-protein] C-acyltransferase (decarboxylating) (3OAS3M4), EC 2.3.1.41
   3-methylbutanoyl-ACP,isovaleryl-ACP + proton + Malonyl-[acyl-carrier protein] → 5-methyl-3-oxo-hexanoyl-ACP + acyl carrier protein + Carbon dioxide  (cytoplasm)
   Genes: 543734.4.peg.2181 and 543734.4.peg.2186

38. 5-methyl-3-oxo-hexanoyl-ACPNADP+ oxidoreductase (3OAR5M6), EC 1.1.1.100
   5-methyl-3-oxo-hexanoyl-ACP + proton + Nicotinamide adenine dinucleotide phosphate - reduced ⇌ 5-methyl-3-hydroxy-hexanoyl-ACP + Nicotinamide adenine dinucleotide phosphate  (cytoplasm)
   Genes: 543734.4.peg.2126 or 543734.4.peg.2182

39. 5-methyl-3-hydroxy-hexanoyl-ACP hydro-lyase (3HAD5M6), EC 4.2.1.59
   5-methyl-3-hydroxy-hexanoyl-ACP → 5-methyl-trans-hex-2-enoyl-ACP + Water  (cytoplasm)
   Genes: 543734.4.peg.2179 or 543734.4.peg.2188

40. 4-methyl-3-oxo-hexanoyl-ACPmalonyl-[acyl-carrier-protein] C-acyltransferase (decarboxylating) (3OAS4M3O6), EC 2.3.1.41
   2-methylbutanoyl-ACP,2-methylbutyryl-ACP + proton + Malonyl-[acyl-carrier protein] → 4-methyl-3-oxo-hexanoyl-ACP + acyl carrier protein + Carbon dioxide  (cytoplasm)
   Genes: 543734.4.peg.2181 and 543734.4.peg.2186

41. 4-methyl-3-oxo-hexanoyl-ACPNADP+ oxidoreductase (3OAR4M6), EC 1.1.1.100
   4-methyl-3-oxo-hexanoyl-ACP + proton + Nicotinamide adenine dinucleotide phosphate - reduced ⇌ 4-methyl-3-hydroxy-hexanoyl-ACP + Nicotinamide adenine dinucleotide phosphate  (cytoplasm)
   Genes: 543734.4.peg.2126 or 543734.4.peg.2182

42. 4-methyl-3-hydroxy-hexanoyl-ACP hydro-lyase (3HAD4M6), EC 4.2.1.59
   4-methyl-3-hydroxy-hexanoyl-ACP → 4-methyl-trans-hex-2-enoyl-ACP + Water  (cytoplasm)
   Genes: 543734.4.peg.2179 or 543734.4.peg.2188

43. 4-methyl-pentanoyl-ACPmalonyl-[acyl-carrier-protein] C-acyltransferase (decarboxylating) (3OAS4M5), EC 2.3.1.41
   4-methyl-pentanoyl-ACP + proton + Malonyl-[acyl-carrier protein] → 6-methyl-3-oxo-heptanoyl-ACP + acyl carrier protein + Carbon dioxide  (cytoplasm)
   Genes: 543734.4.peg.2181 and 543734.4.peg.2186

44. 6-methyl-3-oxo-heptanoyl-ACPNADP+ oxidoreductase (3OAR6M7), EC 1.1.1.100
   6-methyl-3-oxo-heptanoyl-ACP + proton + Nicotinamide adenine dinucleotide phosphate - reduced ⇌ 6-methyl-3-hydroxy-heptanoyl-ACP + Nicotinamide adenine dinucleotide phosphate  (cytoplasm)
   Genes: 543734.4.peg.2126 or 543734.4.peg.2182

45. 6-methyl-3-hydroxy-heptanoyl-ACP hydro-lyase (3HAD6M7), EC 4.2.1.59
   6-methyl-3-hydroxy-heptanoyl-ACP → 6-methyl-trans-hept-2-enoyl-ACP + Water  (cytoplasm)
   Genes: 543734.4.peg.2179 or 543734.4.peg.2188

46. 4-methyl-hexanoyl-ACPmalonyl-[acyl-carrier-protein] C-acyltransferase (decarboxylating) (3OAS4M6), EC 2.3.1.41
   4-methyl-hexanoyl-ACP + proton + Malonyl-[acyl-carrier protein] → 6-methyl-3-oxo-octanoyl-ACP + acyl carrier protein + Carbon dioxide  (cytoplasm)
   Genes: 543734.4.peg.2181 and 543734.4.peg.2186

47. 6-methyl-3-oxo-octanoyl-ACPNADP+ oxidoreductase (3OAR6M8), EC 1.1.1.100
   6-methyl-3-oxo-octanoyl-ACP + proton + Nicotinamide adenine dinucleotide phosphate - reduced ⇌ 6-methyl-3-hydroxy-octanoyl-ACP + Nicotinamide adenine dinucleotide phosphate  (cytoplasm)
   Genes: 543734.4.peg.2126 or 543734.4.peg.2182

48. 6-methyl-3-hydroxy-octanoyl-ACP hydro-lyase (3HAD6M8), EC 4.2.1.59
   6-methyl-3-hydroxy-octanoyl-ACP → 6-methyl-trans-oct-2-enoyl-ACP + Water  (cytoplasm)
   Genes: 543734.4.peg.2179 or 543734.4.peg.2188

49. 5-methyl-hexanoyl-ACPmalonyl-[acyl-carrier-protein] C-acyltransferase (decarboxylating) (3OAS5M6), EC 2.3.1.41
   5-methyl-hexanoyl-ACP + proton + Malonyl-[acyl-carrier protein] → 7-methyl-3-oxo-octanoyl-ACP + acyl carrier protein + Carbon dioxide  (cytoplasm)
   Genes: 543734.4.peg.2181 and 543734.4.peg.2186

50. 7-methyl-3-oxo-octanoyl-ACPNADP+ oxidoreductase (3OAR7M8), EC 1.1.1.100
   7-methyl-3-oxo-octanoyl-ACP + proton + Nicotinamide adenine dinucleotide phosphate - reduced ⇌ 7-methyl-3-hydroxy-octanoyl-ACP + Nicotinamide adenine dinucleotide phosphate  (cytoplasm)
   Genes: 543734.4.peg.2126 or 543734.4.peg.2182

51. 7-methyl-3-hydroxy-octanoyl-ACP hydro-lyase (3HAD7M8), EC 4.2.1.59
   7-methyl-3-hydroxy-octanoyl-ACP → 7-methyl-trans-oct-2-enoyl-ACP + Water  (cytoplasm)
   Genes: 543734.4.peg.2179 or 543734.4.peg.2188

52. 3-oxoacyl-[acyl-carrier-protein] synthase (n-C6:0) (3OAS60), EC 2.3.1.41
   Butyryl-ACP (n-C4:0ACP) + proton + Malonyl-[acyl-carrier protein] → 3-Oxohexanoyl-[acyl-carrier protein] + acyl carrier protein + Carbon dioxide  (cytoplasm)
   Genes: 543734.4.peg.2181 and 543734.4.peg.2186

53. 3-oxoacyl-[acyl-carrier-protein] reductase (n-C6:0) (3OAR60), EC 1.1.1.100
   3-Oxohexanoyl-[acyl-carrier protein] + proton + Nicotinamide adenine dinucleotide phosphate - reduced ⇌ (R)-3-Hydroxyhexanoyl-[acyl-carrier protein] + Nicotinamide adenine dinucleotide phosphate  (cytoplasm)
   Genes: 543734.4.peg.2126 or 543734.4.peg.2182

54. 3-hydroxyacyl-[acyl-carrier-protein] dehydratase (n-C6:0) (3HAD60), EC 4.2.1.59
   (R)-3-Hydroxyhexanoyl-[acyl-carrier protein] → Water + trans-Hex-2-enoyl-[acyl-carrier protein]  (cytoplasm)
   Genes: 543734.4.peg.2179 or 543734.4.peg.2188

55. 6-methyl-heptanoyl-ACPmalonyl-[acyl-carrier-protein] C-acyltransferase (decarboxylating) (3OAS6M7), EC 2.3.1.41
   6-methyl-heptanoyl-ACP + proton + Malonyl-[acyl-carrier protein] → 8-methyl-3-oxo-nonanoyl-ACP + acyl carrier protein + Carbon dioxide  (cytoplasm)
   Genes: 543734.4.peg.2181 and 543734.4.peg.2186

56. 8-methyl-3-oxo-nonanoyl-ACPNADP+ oxidoreductase (3OAR8M9), EC 1.1.1.100
   8-methyl-3-oxo-nonanoyl-ACP + proton + Nicotinamide adenine dinucleotide phosphate - reduced ⇌ 8-methyl-3-hydroxy-nonanoyl-ACP + Nicotinamide adenine dinucleotide phosphate  (cytoplasm)
   Genes: 543734.4.peg.2126 or 543734.4.peg.2182

57. 8-methyl-3-hydroxy-nonanoyl-ACP hydro-lyase (3HAD8M9), EC 4.2.1.59
   8-methyl-3-hydroxy-nonanoyl-ACP → 8-methyl-trans-non-2-enoyl-ACP + Water  (cytoplasm)
   Genes: 543734.4.peg.2179 or 543734.4.peg.2188

58. 6-methyl-octanoyl-ACPmalonyl-[acyl-carrier-protein] C-acyltransferase (decarboxylating) (3OAS6M8), EC 2.3.1.41
   6-methyl-octanoyl-ACP + proton + Malonyl-[acyl-carrier protein] → 8-methyl-3-oxo-decanoyl-ACP + acyl carrier protein + Carbon dioxide  (cytoplasm)
   Genes: 543734.4.peg.2181 and 543734.4.peg.2186

59. 8-methyl-3-oxo-decanoyl-ACPNADP+ oxidoreductase (3OAR8M10), EC 1.1.1.100
   8-methyl-3-oxo-decanoyl-ACP + proton + Nicotinamide adenine dinucleotide phosphate - reduced ⇌ 8-methyl-3-hydroxy-decanoyl-ACP + Nicotinamide adenine dinucleotide phosphate  (cytoplasm)
   Genes: 543734.4.peg.2126 or 543734.4.peg.2182

60. 8-methyl-3-hydroxy-decanoyl-ACP hydro-lyase (3HAD8M10), EC 4.2.1.59
   8-methyl-3-hydroxy-decanoyl-ACP → 8-methyl-trans-dec-2-enoyl-ACP + Water  (cytoplasm)
   Genes: 543734.4.peg.2179 or 543734.4.peg.2188

61. 7-methyl-octanoyl-ACPmalonyl-[acyl-carrier-protein] C-acyltransferase (decarboxylating) (3OAS7M8), EC 2.3.1.41
   7-methyl-octanoyl-ACP + proton + Malonyl-[acyl-carrier protein] → 9-methyl-3-oxo-decanoyl-ACP + acyl carrier protein + Carbon dioxide  (cytoplasm)
   Genes: 543734.4.peg.2181 and 543734.4.peg.2186

62. 9-methyl-3-oxo-decanoyl-ACPNADP+ oxidoreductase (3OAR9M10), EC 1.1.1.100
   9-methyl-3-oxo-decanoyl-ACP + proton + Nicotinamide adenine dinucleotide phosphate - reduced ⇌ 9-methyl-3-hydroxy-decanoyl-ACP + Nicotinamide adenine dinucleotide phosphate  (cytoplasm)
   Genes: 543734.4.peg.2126 or 543734.4.peg.2182

63. 9-methyl-3-hydroxy-decanoyl-ACP hydro-lyase (3HAD9M10), EC 4.2.1.59
   9-methyl-3-hydroxy-decanoyl-ACP → 9-methyl-trans-dec-2-enoyl-ACP + Water  (cytoplasm)
   Genes: 543734.4.peg.2179 or 543734.4.peg.2188

64. 3-oxoacyl-[acyl-carrier-protein] synthase (n-C8:0) (3OAS80), EC 2.3.1.41
   proton + Hexanoyl-ACP (n-C6:0ACP) + Malonyl-[acyl-carrier protein] → 3-Oxooctanoyl-[acyl-carrier protein] + acyl carrier protein + Carbon dioxide  (cytoplasm)
   Genes: 543734.4.peg.2181 and 543734.4.peg.2186

65. 3-oxoacyl-[acyl-carrier-protein] reductase (n-C8:0) (3OAR80), EC 1.1.1.100
   3-Oxooctanoyl-[acyl-carrier protein] + proton + Nicotinamide adenine dinucleotide phosphate - reduced ⇌ (R)-3-Hydroxyoctanoyl-[acyl-carrier protein] + Nicotinamide adenine dinucleotide phosphate  (cytoplasm)
   Genes: 543734.4.peg.2126 or 543734.4.peg.2182

66. 3-hydroxyacyl-[acyl-carrier-protein] dehydratase (n-C8:0) (3HAD80), EC 4.2.1.59
   (R)-3-Hydroxyoctanoyl-[acyl-carrier protein] → Water + trans-Oct-2-enoyl-[acyl-carrier protein]  (cytoplasm)
   Genes: 543734.4.peg.2179 or 543734.4.peg.2188

67. 8-methyl-decanoyl-ACPmalonyl-[acyl-carrier-protein] C-acyltransferase (decarboxylating) (3OAS8M10), EC 2.3.1.41
   8-methyl-decanoyl-ACP + proton + Malonyl-[acyl-carrier protein] → 10-methyl-3-oxo-dodecanoyl-ACP + acyl carrier protein + Carbon dioxide  (cytoplasm)
   Genes: 543734.4.peg.2181 and 543734.4.peg.2186

68. 10-methyl-3-oxo-dodecanoyl-ACPNADP+ oxidoreductase (3OAR10M12), EC 1.1.1.100
   10-methyl-3-oxo-dodecanoyl-ACP + proton + Nicotinamide adenine dinucleotide phosphate - reduced ⇌ 10-methyl-3-hydroxy-dodecanoyl-ACP + Nicotinamide adenine dinucleotide phosphate  (cytoplasm)
   Genes: 543734.4.peg.2126 or 543734.4.peg.2182

69. 10-methyl-3-hydroxy-dodecanoyl-ACP hydro-lyase (3HAD10M12), EC 4.2.1.59
   10-methyl-3-hydroxy-dodecanoyl-ACP → 10-methyl-trans-dodec-2-enoyl-ACP + Water  (cytoplasm)
   Genes: 543734.4.peg.2179 or 543734.4.peg.2188

70. 8-methyl-nonanoyl-ACPmalonyl-[acyl-carrier-protein] C-acyltransferase (decarboxylating) (3OAS8M9), EC 2.3.1.41
   8-methyl-nonanoyl-ACP + proton + Malonyl-[acyl-carrier protein] → 10-methyl-3-oxo-undecanoyl-ACP + acyl carrier protein + Carbon dioxide  (cytoplasm)
   Genes: 543734.4.peg.2181 and 543734.4.peg.2186

71. 10-methyl-3-oxo-undecanoyl-ACPNADP+ oxidoreductase (3OAR10M11), EC 1.1.1.100
   10-methyl-3-oxo-undecanoyl-ACP + proton + Nicotinamide adenine dinucleotide phosphate - reduced ⇌ 10-methyl-3-hydroxy-undecanoyl-ACP + Nicotinamide adenine dinucleotide phosphate  (cytoplasm)
   Genes: 543734.4.peg.2126 or 543734.4.peg.2182

72. 10-methyl-3-hydroxy-undecanoyl-ACP hydro-lyase (3HAD10M11), EC 4.2.1.59
   10-methyl-3-hydroxy-undecanoyl-ACP → 10-methyl-trans-undec-2-enoyl-ACP + Water  (cytoplasm)
   Genes: 543734.4.peg.2179 or 543734.4.peg.2188

73. 9-methyl-decanoyl-ACPmalonyl-[acyl-carrier-protein] C-acyltransferase (decarboxylating) (3OAS9M10), EC 2.3.1.41
   9-methyl-decanoyl-ACP + proton + Malonyl-[acyl-carrier protein] → 11-methyl-3-oxo-dodecanoyl-ACP + acyl carrier protein + Carbon dioxide  (cytoplasm)
   Genes: 543734.4.peg.2181 and 543734.4.peg.2186

74. 11-methyl-3-oxo-dodecanoyl-ACPNADP+ oxidoreductase (3OAR11M12), EC 1.1.1.100
   11-methyl-3-oxo-dodecanoyl-ACP + proton + Nicotinamide adenine dinucleotide phosphate - reduced ⇌ 11-methyl-3-hydroxy-dodecanoyl-ACP + Nicotinamide adenine dinucleotide phosphate  (cytoplasm)
   Genes: 543734.4.peg.2126 or 543734.4.peg.2182

75. 11-methyl-3-hydroxy-dodecanoyl-ACP hydro-lyase (3HAD11M12), EC 4.2.1.59
   11-methyl-3-hydroxy-dodecanoyl-ACP → 11-methyl-trans-dodec-2-enoyl-ACP + Water  (cytoplasm)
   Genes: 543734.4.peg.2179 or 543734.4.peg.2188

76. fatty-acid--CoA ligase (tetradecanoate) (FACOAL140)
   ATP + Coenzyme A + tetradecanoate (n-C14:0) ⇌ AMP + Diphosphate + Tetradecanoyl-CoA (n-C14:0CoA)  (cytoplasm)
   Genes: 543734.4.peg.2502

77. C160 Fatty Acid Activation (FACOAL160i), EC 6.2.1.3
   ATP + Coenzyme A + Hexadecanoate (n-C16:0) → AMP + Palmitoyl-CoA (n-C16:0CoA) + Diphosphate  (cytoplasm)
   Genes: 543734.4.peg.2502

78. Fatty-Acid- Coenzyme A Ligase (Hexadecenoate) (FACOAL161)
   ATP + Coenzyme A + Hexadecenoate (n-C16:1) ⇌ AMP + Hexadecenoyl-CoA (n-C16:1CoA) + Diphosphate  (cytoplasm)
   Genes: 543734.4.peg.2502

79. C180 Fatty Acid Activation (FACOAL180i), EC 6.2.1.3
   ATP + Coenzyme A + octadecanoate (n-C18:0) → AMP + Diphosphate + Stearoyl-CoA (n-C18:0CoA)  (cytoplasm)
   Genes: 543734.4.peg.2502

80. C181 Fatty Acid Activation (FACOAL181i), EC 6.2.1.3
   ATP + Coenzyme A + octadecenoate (n-C18:1) → AMP + Octadecenoyl-CoA (n-C18:1CoA) + Diphosphate  (cytoplasm)
   Genes: 543734.4.peg.2502

81. fatty-acid--CoA ligase (ANTEISO15) (FACOALAI15), EC 6.2.1.3
   ATP + Coenzyme A + Fatty acid (Anteiso-C15:0) ⇌ fa4coa,Anteiso-C15:0 CoA Anteisopentadecanoyl-CoA + AMP + Diphosphate  (cytoplasm)
   Genes: 543734.4.peg.2502

82. fatty-acid--CoA ligase (ANTEISO17) (FACOALAI17), EC 6.2.1.3
   ATP + Coenzyme A + Fatty acid (Anteiso-C17:0) ⇌ fa12coa,Anteiso-C17:0 CoA Anteisoheptadecanoyl-CoA + AMP + Diphosphate  (cytoplasm)
   Genes: 543734.4.peg.2502

83. fatty-acid--CoA ligase (ISO14) (FACOALI14), EC 6.2.1.3
   ATP + Coenzyme A + Fatty acid (Iso-C14:0) ⇌ AMP + fa1coa,Iso-C14:0 CoA Isotetradecanoyl-CoA + Diphosphate  (cytoplasm)
   Genes: 543734.4.peg.2502

84. fatty-acid--CoA ligase (ISO15) (FACOALI15), EC 6.2.1.3
   ATP + Coenzyme A + Fatty acid (Iso-C15:0) ⇌ AMP + fa3coa,Iso-C15:0 CoA Isopentadecanoyl-CoA + Diphosphate  (cytoplasm)
   Genes: 543734.4.peg.2502

85. fatty-acid--CoA ligase (ISO16) (FACOALI16), EC 6.2.1.3
   ATP + Coenzyme A + Fatty acid (iso-C16:0) ⇌ AMP + fa6coa,Iso-C16:0 CoA Isohexadecanoyl-CoA + Diphosphate  (cytoplasm)
   Genes: 543734.4.peg.2502

86. fatty-acid--CoA ligase (ISO17) (FACOALI17), EC 6.2.1.3
   ATP + Coenzyme A + Fatty acid (Iso-C17:0) ⇌ AMP + fa11coa, Iso-C17:0 CoA Isoheptadecanoyl-CoA + Diphosphate  (cytoplasm)
   Genes: 543734.4.peg.2502

87. beta-ketoacyl-ACP synthase (KAS14), EC 2.3.1.41
   Acetyl-ACP + proton + Malonyl-[acyl-carrier protein] → acyl carrier protein + Acetoacetyl-ACP + Carbon dioxide  (cytoplasm)
   Genes: 543734.4.peg.2181 and 543734.4.peg.2186

88. 3-oxoacyl-[acyl-carrier-protein] reductase (n-C4:0) (3OAR40), EC 1.1.1.100
   Acetoacetyl-ACP + proton + Nicotinamide adenine dinucleotide phosphate - reduced ⇌ (3R)-3-Hydroxyacyl-[acyl-carrier protein] + Nicotinamide adenine dinucleotide phosphate  (cytoplasm)
   Genes: 543734.4.peg.2126 or 543734.4.peg.2182

89. 3-hydroxyacyl-[acyl-carrier-protein] dehydratase (n-C4:0) (3HAD40), EC 4.2.1.59
   (3R)-3-Hydroxyacyl-[acyl-carrier protein] → But-2-enoyl-[acyl-carrier protein] + Water  (cytoplasm)
   Genes: 543734.4.peg.2179 or 543734.4.peg.2188